Synthesis and degradation of ketone bodies in an organism or community that the file does not name
Subsystem of gapfilled_cpd00016_c0 (C-CoMP-STC/GEM-mit1002), a genome-scale metabolic model of an organism or community that the file does not name. It holds 3 reactions and 4 genes.
The model file names no subsystems; reactions are grouped by the subsystem or pathway that their identifiers have in BiGG, VMH, KEGG or MetaCyc, so a group may be only a fragment of its pathway.

1. (R)-3-Hydroxybutanoate:NAD+ oxidoreductase (rxn00992_c0), EC 1.1.1.30
   NAD + (R)-3-Hydroxybutanoate <=> NADH + H+ + Acetoacetate  (cytosol)
   Genes: 1395

2. succinyl-CoA:acetoacetate CoA-transferase (rxn00290_c0), EC 2.8.3.5
   Succinyl-CoA + Acetoacetate <=> Succinate + Acetoacetyl-CoA  (cytosol)
   Genes: 1922 or 1921

3. (S)-3-hydroxy-3-methylglutaryl-CoA acetoacetate-lyase (acetyl-CoA-forming) (rxn00991_c0), EC 4.1.3.4
   HMG-CoA <=> Acetyl-CoA + Acetoacetate  (cytosol)
   Genes: 1601